Tropane, piperidine and pyridine alkaloid biosynthesis in Rhodococcus equi (strain 103S)
Subsystem of Path2Models BMID000000141792, a genome-scale metabolic model of Rhodococcus equi (strain 103S). It holds 5 reactions and 7 genes.
The model assigns no subsystems; reactions are grouped by the KEGG pathway of their KEGG reaction, so a group may be only a fragment of its pathway. Arrows are two-way because the pipeline did not curate directions.

1. L-Phenylalanine:2-oxoglutarate aminotransferase (MNXR32168_i), EC 2.6.1.1, 2.6.1.24, 2.6.1.42, 2.6.1.5, 2.6.1.57, 2.6.1.58, 2.6.1.60, 2.6.1.7, 2.6.1.9
   2-oxoglutarate + L-phenylalanine ⇌ keto-phenylpyruvate + L-glutamate  (intracellular)
   Genes: REQ_02620 or REQ_26780 or REQ_28780
   KEGG R00694

2. L-phenylalanine:pyruvate aminotransferase (MNXR8072_i), EC 2.6.1.58
   pyruvate + L-phenylalanine ⇌ keto-phenylpyruvate + L-alanine zwitterion  (intracellular)
   Genes: REQ_02620 or REQ_26780 or REQ_28780
   KEGG R00692

3. L-Lysine:NAD+ 6-oxidoreductase (deaminating) (MNXR7284_i), EC 1.4.1.18
   H2O + L-lysinium(1+) + NAD(+) ⇌ H(+) + NADH(2-) + NH4(+) + allysine zwitterion  (intracellular)
   Genes: REQ_33980
   KEGG R00446

4. (S)-2-Amino-6-oxohexanoate hydro-lyase (spontaneous) (MNXR317_i), EC 1.4.1.18
   H(+) + H2O + L-1-piperideine-6-carboxylate ⇌ allysine zwitterion  (intracellular)
   KEGG R02317

5. L-lysine carboxy-lyase (cadaverine-forming) (MNXR3346_i), EC 4.1.1.18
   H(+) + L-lysinium(1+) ⇌ CO(2) + cadaverine  (intracellular)
   Genes: MetaCyc_GHKP_1378_MONOMER or MetaCyc_GHKP_1379_MONOMER or MetaCyc_GHKP_4424_MONOMER
   KEGG R00462

Genes: REQ_02620, REQ_26780, REQ_28780, REQ_33980, MetaCyc_GHKP_1378_MONOMER, MetaCyc_GHKP_1379_MONOMER, MetaCyc_GHKP_4424_MONOMER